Lactobacillus reuteri ATCC 53608 (Tjmoutinho/Lactobacillus): Pyruvate metabolism
Organism: Limosilactobacillus reuteri subsp. suis
8 reactions and 14 genes.
The model file names no subsystems; reactions are grouped by the subsystem or pathway that their identifiers have in BiGG, VMH, KEGG or MetaCyc, so a group may be only a fragment of its pathway.

- 2 Cytochrome c3+ + D-Lactate <=> Pyruvate + 2 H+ + 2 Cytochrome c2+ in the cytosol. (R)-Lactate:ferricytochrome-c 2-oxidoreductase (EC 1.1.2.4), encoded by 927703_._3_._peg_._1088 or 927703_._3_._peg_._1089 or 927703_._3_._peg_._276 or 927703_._3_._peg_._754 or 927703_._3_._peg_._812.
- H2O + ATP + Pyruvate => Phosphate + AMP + Phosphoenolpyruvate + 3 H+ in the cytosol. ATP:pyruvate,water phosphotransferase (EC 2.7.9.2), encoded by 927703_._3_._peg_._467.
- NAD + D-Lactate <=> NADH + Pyruvate + H+ in the cytosol. (R)-Lactate:NAD+ oxidoreductase (EC 1.1.1.28), encoded by (927703_._3_._peg_._1088 or 927703_._3_._peg_._1089 or 927703_._3_._peg_._276 or 927703_._3_._peg_._754 or 927703_._3_._peg_._812) or (927703_._3_._peg_._1088 or 927703_._3_._peg_._1089 or 927703_._3_._peg_._276 or 927703_._3_._peg_._754 or 927703_._3_._peg_._812).
- 2 Cytochrome c3+ + L-Lactate <=> Pyruvate + 2 H+ + 2 Cytochrome c2+ in the cytosol. (S)-Lactate:ferricytochrome-c 2-oxidoreductase (EC 1.1.2.3), encoded by 927703_._3_._peg_._121 or 927703_._3_._peg_._1279 or 927703_._3_._peg_._249 or 927703_._3_._peg_._424.
- Oxaloacetate + H+ => CO2 + Pyruvate in the cytosol. oxaloacetate carboxy-lyase (pyruvate-forming) (EC 1.1.1.38, 1.1.1.40, 4.1.1.112), encoded by 927703_._3_._peg_._114.
- NAD + L-Malate => NADH + CO2 + Pyruvate in the cytosol. (S)-malate:NAD+ oxidoreductase (decarboxylating) (EC 1.1.1.38, 1.1.1.39), encoded by 927703_._3_._peg_._689.
- PPi + Acetate <=> Phosphate + Acetylphosphate in the cytosol. diphosphate:acetate phosphotransferase (EC 2.7.2.12), encoded by 927703_._3_._peg_._1619.
- L-Lactate <=> Formate + Acetaldehyde in the cytosol. (S)-lactate acetaldehyde-lyase (formate-forming) (EC 4.1.2.36), encoded by 927703_._3_._peg_._1380.

Genes: 927703_._3_._peg_._1088, 927703_._3_._peg_._1089, 927703_._3_._peg_._276, 927703_._3_._peg_._754, 927703_._3_._peg_._812, 927703_._3_._peg_._467, 927703_._3_._peg_._114, 927703_._3_._peg_._121, 927703_._3_._peg_._1279, 927703_._3_._peg_._249, 927703_._3_._peg_._424, 927703_._3_._peg_._689, 927703_._3_._peg_._1619, 927703_._3_._peg_._1380